Model Exported from COBRA Toolbox (jensenlab/BacterAI): Phenylalanine, tyrosine and tryptophan biosynthesis
Organism: an organism or community that the file does not name
15 reactions and 17 genes.
The model file names no subsystems; reactions are grouped by the subsystem or pathway that their identifiers have in BiGG, VMH, KEGG or MetaCyc, so a group may be only a fragment of its pathway.

1. Phosphoenolpyruvate:D-erythrose-4-phosphate (R01826), EC 2.5.1.54
   H2O + Phosphoenolpyruvate + D-Erythrose4-phosphate => Phosphate + 2-Dehydro-3-deoxy-D-arabino-heptonate 7-phosphate  (cytosol)
   Genes: SMU_1836 and SMU_1837

2. 2-Dehydro-3-deoxy-D-arabino-heptonate 7-phosphate phosphate-lyase (R03083), EC 4.2.3.4
   2-Dehydro-3-deoxy-D-arabino-heptonate 7-phosphate => Phosphate + 5-Dehydroquinate  (cytosol)
   Genes: SMU_779

3. 3-Dehydroquinate hydro-lyase (R03084), EC 4.2.1.10
   5-Dehydroquinate => H2O + 3-Dehydroshikimate  (cytosol)
   Genes: SMU_777

4. Shikimate:NADP+ 5-oxidoreductase (R02413), EC 1.1.1.25
   NADPH + H+ + 3-Dehydroshikimate => NADP + Shikimate  (cytosol)
   Genes: SMU_778

5. ATP:shikimate 3-phosphotransferase (R02412), EC 2.7.1.71
   ATP + Shikimate => ADP + H+ + 3-phosphoshikimate  (cytosol)
   Genes: SMU_785

6. Phosphoenolpyruvate:3-phosphoshikimate (R03460), EC 2.5.1.19
   Phosphoenolpyruvate + 3-phosphoshikimate <=> Phosphate + 5-O-(1-Carboxyvinyl)-3-phosphoshikimate  (cytosol)
   Genes: SMU_784

7. 5-O-(1-Carboxyvinyl)-3-phosphoshikimate phosphate-lyase (R01714), EC 4.2.3.5
   5-O-(1-Carboxyvinyl)-3-phosphoshikimate => Phosphate + Chorismate  (cytosol)
   Genes: SMU_780

8. Chorismate pyruvate-lyase (amino-accepting) (R00985), EC 4.1.3.27
   Ammonium + Chorismate => H2O + Pyruvate + H+ + Anthranilate  (cytosol)
   Genes: SMU_532 and SMU_533

9. N-(5-Phospho-D-ribosyl)anthranilate:pyrophosphate (R01073), EC 2.4.2.18
   Anthranilate + PRPP => PPi + H+ + N-5-phosphoribosyl-anthranilate  (cytosol)
   Genes: SMU_534

10. N-(5-Phospho-beta-D-ribosyl)anthranilate ketol-isomerase (R03509), EC 5.3.1.24
   N-5-phosphoribosyl-anthranilate => 1-(2-carboxyphenylamino)-1-deoxyribulose 5-phosphate  (cytosol)
   Genes: SMU_536

11. 1-(2-Carboxyphenylamino)-1-deoxy-D-ribulose-5-phosphate (R03508), EC 4.1.1.48
   H+ + 1-(2-carboxyphenylamino)-1-deoxyribulose 5-phosphate => H2O + CO2 + Indoleglycerol phosphate  (cytosol)
   Genes: SMU_535

12. Chorismate pyruvate-lyase (amino-accepting) (R00986), EC 4.1.3.27
   L-Glutamine + Chorismate => Pyruvate + L-Glutamate + H+ + Anthranilate  (cytosol)
   Genes: SMU_532 and SMU_533

13. Chorismate pyruvatemutase (R01715), EC 5.4.99.5
   Chorismate => Prephenate  (cytosol)
   Genes: SMU_1291c or SMU_531

14. Prephenate hydro-lyase (decarboxylating) (R01373), EC 4.2.1.51
   H+ + Prephenate => H2O + CO2 + Phenylpyruvate  (cytosol)
   Genes: SMU_786

15. Prephenate:NAD+ oxidoreductase(decarboxylating) (R01728), EC 1.3.1.12
   NAD + Prephenate => NADH + CO2 + p-hydroxyphenylpyruvate  (cytosol)
   Genes: SMU_781